Ubiquinone and other terpenoid-quinone biosynthesis in Yersinia pestis (strain D182038)
Subsystem of Path2Models BMID000000141263, a genome-scale metabolic model of Yersinia pestis (strain D182038). It holds 28 reactions and 19 genes.
The model assigns no subsystems; reactions are grouped by the KEGG pathway of their KEGG reaction, so a group may be only a fragment of its pathway. Arrows are two-way because the pipeline did not curate directions.

1. 4-(2-carboxyphenyl)-4-oxobutanoyl-CoA dehydratase (cyclizing) (MNXR32993_i), EC 4.1.3.36
   H2O + 1,4-dihydroxy-2-naphthoyl-CoA(4-) <=> H(+) + 4-(2'-carboxyphenyl)-4-oxobutyryl-CoA  (intracellular)
   Genes: YPD8_2179

2. O-Succinylbenzoate:CoA ligase (AMP-forming) (MNXR33936_i), EC 6.2.1.26
   diphosphate(3-) + AMP + 4-(2'-carboxyphenyl)-4-oxobutyryl-CoA <=> CoA + 2-succinatobenzoate + ATP  (intracellular)
   Genes: YPD8_2181

3. (1R,6R)-6-hydroxy-2-succinylcyclohexa-2,4-diene-1-carboxylate hydrolyase (2-succinylbenzoate-forming) (MNXR4945_i), EC 4.2.1.113
   2-succinatobenzoate + H2O <=> (1R,6R)-2-(3-carboxylatopropanoyl)-6-hydroxycyclohexa-2,4-diene-1-carboxylate  (intracellular)
   Genes: YPD8_2180

4. 2-succinyl-6-hydroxy-2,4-cyclohexadiene-1-carboxylate synthase (MNXR57288_i), EC 4.2.99.20
   (1R,6R)-2-(3-carboxylatopropanoyl)-6-hydroxycyclohexa-2,4-diene-1-carboxylate + pyruvate <=> 2-succinyl-5-enolpyruvyl-6-hydroxy-3-cyclohexene-1-carboxylate  (intracellular)
   Genes: YPD8_2178

5. 2-succinyl-5-enolpyruvyl-6-hydroxy-3-cyclohexene-1-carboxylate synthase (MNXR57284_i), EC 2.2.1.9
   H(+) + 2-oxoglutarate + isochorismate(2-) <=> CO(2) + 2-succinyl-5-enolpyruvyl-6-hydroxy-3-cyclohexene-1-carboxylate  (intracellular)
   Genes: YPD8_2177

6. 4-hydroxy-3-polyprenylbenzoate carboxy-lyase (MNXR59754_i), EC 4.1.1.-
   H(+) + 4-Hydroxy-3-polyprenylbenzoate <=> CO(2) + 2-Polyprenylphenol  (intracellular)
   Genes: YPD8_2512 or YPD8_3319

7. 2-polyprenylphenol,NADPH:oxygen oxidoreductase (6-hydroxylating) (MNXR18370_i)
   H2O + NADP(+) + 2-Polyprenyl-6-hydroxyphenol <=> H(+) + dioxygen + 2-Polyprenylphenol + NADPH  (intracellular)
   Genes: YPD8_3328

8. R04987 (MNXR15867_i), EC 1.14.13.-
   3-(all-trans-octaprenyl)benzene-1,2-diol + H2O + NADP(+) <=> H(+) + 2-octaprenylphenol + dioxygen + NADPH  (intracellular)
   Genes: YPD8_3328

9. 3-octaprenyl-4-hydroxybenzoate carboxy-lyase (MNXR3978_i), EC 4.1.1.-
   H(+) + 4-hydroxy-3-octaprenylbenzoate <=> CO(2) + 2-octaprenylphenol  (intracellular)
   Genes: YPD8_2512 or YPD8_3319

10. all-trans-polyprenyl diphosphate:1,4-dihydroxy-2-naphthoate polyprenyltransferase (MNXR59899_i), EC 2.5.1.74
   1,4-dihydroxy-2-naphthoate + all-trans-Octaprenyl diphosphate <=> diphosphate(3-) + CO(2) + 2-Demethylmenaquinone  (intracellular)
   Genes: YPD8_0093

11. S-adenosyl-L-methione:demethylmenaquinone methyltransferase (MNXR59755_i), EC 2.1.1.163
   H(+) + S-adenosyl-L-homocysteine + Menaquinone <=> S-adenosyl-L-methionine + 2-Demethylmenaquinone  (intracellular)
   Genes: YPD8_3330

12. S-adenosyl-L-methionine:3-polyprenylcatechol 1-O-methyltransferase (MNXR18371_i), EC 2.1.1.222
   H(+) + S-adenosyl-L-homocysteine + 2-Polyprenyl-6-methoxyphenol <=> S-adenosyl-L-methionine + 2-Polyprenyl-6-hydroxyphenol  (intracellular)
   Genes: YPD8_1067

13. S-adenosyl-L-methionine:3-(all-trans-octaprenyl)benzene-1,2-diol 2-O-methyltransferase (MNXR3953_i), EC 2.1.1.222, 2.1.1.64
   H(+) + 2-methoxy-6-(all-trans-octaprenyl)phenol + S-adenosyl-L-homocysteine <=> S-adenosyl-L-methionine + 3-(all-trans-octaprenyl)benzene-1,2-diol  (intracellular)
   Genes: YPD8_1067

14. R08781 (MNXR60921_i), EC 2.1.1.114, 2.1.1.64
   S-adenosyl-L-homocysteine + Ubiquinone <=> S-adenosyl-L-methionine + 2-Polyprenyl-3-methyl-5-hydroxy-6-methoxy-1,4-benzoquinone  (intracellular)
   Genes: YPD8_1067

15. R08775 (MNXR60918_i), EC 1.14.13.-
   H2O + NADP(+) + 2-Polyprenyl-3-methyl-5-hydroxy-6-methoxy-1,4-benzoquinone <=> H(+) + dioxygen + NADPH + 2-Polyprenyl-3-methyl-6-methoxy-1,4-benzoquinone  (intracellular)
   Genes: YPD8_2293

16. R08774 (MNXR60917_i), EC 2.1.1.201
   S-adenosyl-L-homocysteine + 2-Polyprenyl-3-methyl-6-methoxy-1,4-benzoquinone <=> S-adenosyl-L-methionine + 2-Polyprenyl-6-methoxy-1,4-benzoquinone  (intracellular)
   Genes: YPD8_3330

17. R08773 (MNXR18374_i), EC 1.14.13.-
   H2O + 2-Polyprenyl-6-methoxy-1,4-benzoquinone <=> dioxygen + 2-Polyprenyl-6-methoxyphenol  (intracellular)
   Genes: YPD8_0767

18. R04989 (MNXR36135_i), EC 1.14.13.-
   2-methoxy-6-(all-trans-octaprenyl)phenol + dioxygen + NADPH <=> 6-methoxy-2-octaprenyl-1,4-benzoquinone + H2O + NADP(+)  (intracellular)
   Genes: YPD8_0767

19. methyltransferase (MNXR56039_i), EC 2.1.1.163, 2.1.1.201
   H(+) + S-adenosyl-L-homocysteine + 2-Octaprenyl-3-methyl-6-methoxy-1,4-benzoquinone <=> S-adenosyl-L-methionine + 6-methoxy-2-octaprenyl-1,4-benzoquinone  (intracellular)
   Genes: YPD8_3330

20. R05614 (MNXR59897_i), EC 2.1.1.64
   H(+) + S-adenosyl-L-homocysteine + Ubiquinone-8 <=> S-adenosyl-L-methionine + 5-hydroxy-6-methoxy-3-methyl-2-octaprenyl-1,4-benzoquinone  (intracellular)
   Genes: YPD8_1067

21. 2-Octaprenyl-3-methyl-6-methoxy-1,4-benzoquinone ,NADPH2:oxygen oxidoreductase (MNXR60025_i), EC 1.14.13.-
   H2O + NADP(+) + 5-hydroxy-6-methoxy-3-methyl-2-octaprenyl-1,4-benzoquinone <=> H(+) + dioxygen + NADPH + 2-Octaprenyl-3-methyl-6-methoxy-1,4-benzoquinone  (intracellular)
   Genes: YPD8_2293

22. R06859 (MNXR60302_i), EC 2.1.1.163
   H(+) + Phylloquinone + S-adenosyl-L-homocysteine <=> S-adenosyl-L-methionine + demethylphylloquinone  (intracellular)
   Genes: YPD8_3330

23. R06858 (MNXR60301_i), EC 2.5.1.-
   1,4-dihydroxy-2-naphthoate + Phytyl diphosphate <=> diphosphate(3-) + CO(2) + demethylphylloquinone  (intracellular)
   Genes: YPD8_0093

24. Polyisopentenylpyrolinate:4-hydroxybenzoate nonaprenyltransferase (MNXR59756_i), EC 2.5.1.-, 2.5.1.39
   H(+) + diphosphate(3-) + 4-Hydroxy-3-polyprenylbenzoate <=> 4-hydroxybenzoate + all-trans-Polyprenyl diphosphate  (intracellular)
   Genes: YPD8_0274

25. chorismate pyruvate-lyase (4-hydroxybenzoate-forming) (MNXR1161_i), EC 4.1.3.40
   4-hydroxybenzoate + pyruvate <=> chorismate(2-)  (intracellular)
   Genes: YPD8_0273

26. chorismate hydroxymutase (MNXR3070_i), EC 5.4.4.2, 5.4.99.6
   chorismate(2-) <=> isochorismate(2-)  (intracellular)
   Genes: YPD8_2176 or YPD8_1864

27. all-trans-octaprenyl-diphosphate:4-hydroxybenzoate 3-octaprenyltransferase (MNXR55621_i), EC 2.5.1.-, 2.5.1.39
   4-hydroxybenzoate + all-trans-Octaprenyl diphosphate <=> diphosphate(3-) + 4-hydroxy-3-octaprenylbenzoate  (intracellular)
   Genes: YPD8_0274

28. L-tyrosine:2-oxoglutarate aminotransferase (MNXR32524_i), EC 2.6.1.1, 2.6.1.5, 2.6.1.57, 2.6.1.9
   2-oxoglutarate + L-tyrosine zwitterion <=> 3-(4-hydroxyphenyl)pyruvate + L-glutamate  (intracellular)
   Genes: YPD8_1569 or YPD8_0283

Genes: YPD8_2178, YPD8_2179, YPD8_2181, YPD8_2180, YPD8_2177, YPD8_1067, YPD8_3328, YPD8_2512, YPD8_3319, YPD8_0273, YPD8_2176, YPD8_1864, YPD8_0274, YPD8_3330, YPD8_0093, YPD8_0767, YPD8_2293, YPD8_1569, YPD8_0283